Reactions with no subsystem in Mycobacterium tuberculosis H37Rv (part 1 of 2)
Subsystem of iEK1008 (mtefagh/sparseQFCA.jl), a genome-scale metabolic model of Mycobacterium tuberculosis H37Rv. It holds 52 reactions and 97 genes.

reaction | equation | compartment | EC | gene rule | PMID
EX_tyr__L_e: L-Tyrosine exchange | 4.11169e-20 D-Glucose 6-phosphate + H+ + 126.493 Indole + 126.493 L-Serine + L-Tyrosine + 4.11169e-20 UDPglucose → 126.493 H2O + H+ + 4.11169e-20 Alpha,alpha'-Trehalose 6-phosphate + 126.493 L-Tryptophan + 4.11169e-20 UDP C9H11N2O12P2 | compartment | - | otsA [Rv3490] and trpB [Rv1612] and trpA [Rv1613] | -
EX_glyc_e: Glycerol exchange | 3.30734 ATP C10H12N5O13P3 + 0.177006 (E,E,E,E,E,E,E,Z,Z) Decaprenyl diphosphate + 3.15958 DUMP C9H11N2O8P + 0.14776 Iron (Fe3+) + 4.11169e-20 D-Glucose 6-phosphate + Glycerol + 6.71117 GTP C10H12N5O14P3 + 0.856646 H+ + 85.2226 Indole + 0.177006 Isopentenyl diphosphate + 7.38802e-05 Mycobactin S + 7.38802e-05 Mycobactin T + 0.75598 NADPH + 7.78044e-13 5-Phospho-alpha-D-ribose 1-diphosphate + 85.2226 L-Serine + 0.75598 Oxidized thioredoxin + 5.32907e-15 Trehalose + 4.11169e-20 UDPglucose + 7.78044e-13 Uracil + 3.40592 Urea CH4N2O + 6.71117 Uridine ⇌ 3.30734 ADP C10H12N5O10P2 + 3.40592 CO2 + 3.15958 DUDP C9H11N2O11P2 + 0.14776 Iron (Fe3+) + 5.32907e-15 D-Glucose 1-phosphate + 6.71117 GDP C10H12N5O11P2 + 5.32907e-15 D-Glucose + 81.6689 H2O + 0.75598 NADP+ + 6.81184 Ammonium + 0.14776 Phosphate + 0.177006 Diphosphate + 0.75598 Reduced thioredoxin + 4.11169e-20 Alpha,alpha'-Trehalose 6-phosphate + 85.2226 L-Tryptophan + 0.177006 Undecaprenyl diphosphate + 4.11169e-20 UDP C9H11N2O12P2 + 6.71117 UMP C9H11N2O9P | compartment | - | trxB2 [Rv3913] and otsA [Rv3490] and Rv3401 and trpB [Rv1612] and trpA [Rv1613] and Rv2361c and upp [Rv3309c] and ureA [Rv1848] and ureB [Rv1849] and ureC [Rv1850] and ureF [Rv1851] and ureG [Rv1852] and ureD [Rv1853] and irtA [Rv1348] and irtB [Rv1349] and viuB [Rv2895c] | -
ETHAt | 2-Acyl-sn-glycero-3-phosphoethanolamine (n-C16:0) + 0.132034 3-Methyl-2-oxobutanoate + 1.45654 ATP C10H12N5O13P3 + 1.50698 (E,E,E,E,E,E,E,Z,Z) Decaprenyl diphosphate + 2.95728e-11 DUMP C9H11N2O8P + 1.45654 Iron (Fe3+) + 1.6892e-09 Farnesyl diphosphate + 1.75756e-20 D-Glucose 6-phosphate + 0.132034 L-Glutamate + 1.03187 GTP C10H12N5O14P3 + 2.45135e+06 Indole + 1.50698 Isopentenyl diphosphate + 0.000728268 Mycobactin S + 0.000728268 Mycobactin T + 3.51064e-12 NADPH + 6.43024 Phosphate + 745.329 5-Phospho-alpha-D-ribose 1-diphosphate + 2.45135e+06 L-Serine + 3.51064e-12 Oxidized thioredoxin + 7.88678 Trehalose + 1.75756e-20 UDPglucose + 745.18 Uracil + 0.419064 Urea CH4N2O + 1.03187 Uridine + 0.14881 Xanthine ⇌ 1.45654 ADP C10H12N5O10P2 + 0.132034 2-Oxoglutarate + 0.419064 CO2 + 2.95728e-11 DUDP C9H11N2O11P2 + 1.45654 Iron (Fe3+) + 7.88678 D-Glucose 1-phosphate + 1.03187 GDP C10H12N5O11P2 + 7.88678 D-Glucose + Glycerol 3-phosphate + 2.45135e+06 H2O + 2.19374 H+ + Hexadecanoate (n-C16:0) + 3.51064e-12 NADP+ + 0.838128 Ammonium + 746.836 Diphosphate + 3.51064e-12 Reduced thioredoxin + 1.75756e-20 Alpha,alpha'-Trehalose 6-phosphate + 2.45135e+06 L-Tryptophan + 1.50698 Undecaprenyl diphosphate + 1.75756e-20 UDP C9H11N2O12P2 + 746.212 UMP C9H11N2O9P + 0.132034 L-Valine + 0.14881 Xanthosine 5'-phosphate | compartment | - | glpQ1 [Rv3842c] and Rv0183 and trxB2 [Rv3913] and otsA [Rv3490] and Rv3401 and trpB [Rv1612] and trpA [Rv1613] and Rv2361c and upp [Rv3309c] and ureA [Rv1848] and ureB [Rv1849] and ureC [Rv1850] and ureF [Rv1851] and ureG [Rv1852] and ureD [Rv1853] and ilvE [Rv2210c] and irtA [Rv1348] and irtB [Rv1349] and viuB [Rv2895c] and hpt [Rv3624c] | -
EX_id3acald_e | 2-Oxoglutarate + 191.127 ATP C10H12N5O13P3 + 1.08358e-13 (E,E,E,E,E,E,E,Z,Z) Decaprenyl diphosphate + 191.127 DUMP C9H11N2O8P + 9.33287e-15 Iron (Fe3+) + 2.05585e-20 D-Glucose 6-phosphate + 1.05235 H+ + 109.001 Indole + 1.08358e-13 Isopentenyl diphosphate + 4.66643e-18 Mycobactin S + 4.66643e-18 Mycobactin T + 0.0523543 NADPH + 35.3983 Phosphate + 109.001 L-Serine + 0.0523543 Oxidized thioredoxin + 35.3983 Trehalose + 2.05585e-20 UDPglucose + 1.55431e-15 Urea CH4N2O → 191.127 ADP C10H12N5O10P2 + CO2 + 191.127 DUDP C9H11N2O11P2 + 9.33287e-15 Iron (Fe3+) + 35.3983 D-Glucose 1-phosphate + 35.3983 D-Glucose + L-Glutamate + 109.001 H2O + 0.0523543 NADP+ + 3.10862e-15 Ammonium + 1.08358e-13 Diphosphate + 0.0523543 Reduced thioredoxin + 2.05585e-20 Alpha,alpha'-Trehalose 6-phosphate + 108.001 L-Tryptophan + 1.08358e-13 Undecaprenyl diphosphate + 2.05585e-20 UDP C9H11N2O12P2 | compartment | - | pdc [Rv0853c] and trxB2 [Rv3913] and otsA [Rv3490] and Rv3401 and trpB [Rv1612] and trpA [Rv1613] and Rv2361c and ureA [Rv1848] and ureB [Rv1849] and ureC [Rv1850] and ureF [Rv1851] and ureG [Rv1852] and ureD [Rv1853] and irtA [Rv1348] and irtB [Rv1349] and viuB [Rv2895c] | -
EX_h_e: H+ exchange | 7.74001 ATP C10H12N5O13P3 + 1.55808 (E,E,E,E,E,E,E,Z,Z) Decaprenyl diphosphate + 7.41023 DUMP C9H11N2O8P + 0.329776 Iron (Fe3+) + 4.12978e-19 D-Glucose 6-phosphate + 1.33928e-11 H+ + H+ + 86.7898 Indole + 1.55808 Isopentenyl diphosphate + 0.000164888 Mycobactin S + 0.000164888 Mycobactin T + 1.33875e-11 NADPH + 42.9553 Phosphate + 86.7898 L-Serine + 1.33875e-11 Oxidized thioredoxin + 43.2851 Trehalose + 4.12978e-19 UDPglucose + 2.66454e-15 Urea CH4N2O ⇌ 7.74001 ADP C10H12N5O10P2 + 2.66454e-15 CO2 + 7.41023 DUDP C9H11N2O11P2 + 0.329776 Iron (Fe3+) + 43.2851 D-Glucose 1-phosphate + 43.2851 D-Glucose + 86.4601 H2O + 1.33875e-11 NADP+ + 5.32907e-15 Ammonium + 1.55808 Diphosphate + 1.33875e-11 Reduced thioredoxin + 4.12978e-19 Alpha,alpha'-Trehalose 6-phosphate + 86.7898 L-Tryptophan + 1.55808 Undecaprenyl diphosphate + 4.12978e-19 UDP C9H11N2O12P2 | compartment | - | trxB2 [Rv3913] and otsA [Rv3490] and Rv3401 and trpB [Rv1612] and trpA [Rv1613] and Rv2361c and ureA [Rv1848] and ureB [Rv1849] and ureC [Rv1850] and ureF [Rv1851] and ureG [Rv1852] and ureD [Rv1853] and irtA [Rv1348] and irtB [Rv1349] and viuB [Rv2895c] | -
EX_h2o_e: H2O exchange | 1.00797 ATP C10H12N5O13P3 + 1.77636e-15 (E,E,E,E,E,E,E,Z,Z) Decaprenyl diphosphate + 0.926279 DUMP C9H11N2O8P + 0.081692 Iron (Fe3+) + 3.27535e-18 D-Glucose 6-phosphate + 4.61026 H+ + 140.352 Indole + 1.77636e-15 Isopentenyl diphosphate + 4.0846e-05 Mycobactin S + 4.0846e-05 Mycobactin T + 2.61026 NADPH + 3.4144 Phosphate + 1.11022e-16 5-Phospho-alpha-D-ribose 1-diphosphate + 140.352 L-Serine + 2.61026 Oxidized thioredoxin + 3.4961 Trehalose + 3.27535e-18 UDPglucose + 1.11022e-16 Uracil + Urea CH4N2O ⇌ 1.00797 ADP C10H12N5O10P2 + CO2 + 0.926279 DUDP C9H11N2O11P2 + 0.081692 Iron (Fe3+) + 3.4961 D-Glucose 1-phosphate + 3.4961 D-Glucose + 138.27 H2O + 2.61026 NADP+ + 2 Ammonium + 1.88738e-15 Diphosphate + 2.61026 Reduced thioredoxin + 3.27535e-18 Alpha,alpha'-Trehalose 6-phosphate + 140.352 L-Tryptophan + 1.77636e-15 Undecaprenyl diphosphate + 3.27535e-18 UDP C9H11N2O12P2 + 1.11022e-16 UMP C9H11N2O9P | compartment | - | trxB2 [Rv3913] and otsA [Rv3490] and Rv3401 and trpB [Rv1612] and trpA [Rv1613] and Rv2361c and upp [Rv3309c] and ureA [Rv1848] and ureB [Rv1849] and ureC [Rv1850] and ureF [Rv1851] and ureG [Rv1852] and ureD [Rv1853] and irtA [Rv1348] and irtB [Rv1349] and viuB [Rv2895c] | -
EX_nh4_e: Ammonia exchange | 8.21042 ATP C10H12N5O13P3 + 8.05204 DUMP C9H11N2O8P + 0.158382 Iron (Fe3+) + 5.77779e-34 D-Glucose 6-phosphate + 5.46905e-11 H+ + 26.6649 Indole + 7.9191e-05 Mycobactin S + 7.9191e-05 Mycobactin T + 5.46905e-11 NADPH + Ammonium + 12.3899 Phosphate + 26.6649 L-Serine + 5.46905e-11 Oxidized thioredoxin + 12.5482 Trehalose + 5.77779e-34 UDPglucose ⇌ 8.21042 ADP C10H12N5O10P2 + 8.05204 DUDP C9H11N2O11P2 + 0.158382 Iron (Fe3+) + 12.5482 D-Glucose 1-phosphate + 12.5482 D-Glucose + 26.5065 H2O + 5.46905e-11 NADP+ + 5.46905e-11 Reduced thioredoxin + 5.77779e-34 Alpha,alpha'-Trehalose 6-phosphate + 26.6649 L-Tryptophan + 5.77779e-34 UDP C9H11N2O12P2 | compartment | - | amt [Rv2920c] and trxB2 [Rv3913] and otsA [Rv3490] and Rv3401 and trpB [Rv1612] and trpA [Rv1613] and irtA [Rv1348] and irtB [Rv1349] and viuB [Rv2895c] | -
EX_so4_e | 2 ATP C10H12N5O13P3 + 2.40947e-18 D-Glucose 6-phosphate + 126.942 Indole + 126.942 L-Serine + 2.40947e-18 UDPglucose ⇌ ADP C10H12N5O10P2 + Adenosine 5'-phosphosulfate + 125.942 H2O + 2.40947e-18 H+ + Phosphate + Diphosphate + 2.40947e-18 Alpha,alpha'-Trehalose 6-phosphate + 126.942 L-Tryptophan + 2.40947e-18 UDP C9H11N2O12P2 | compartment | - | cysD [Rv1285] and Rv1286 and Rv1739c and cysA1 [Rv2397c] and cysW [Rv2398c] and cysT [Rv2399c] and subI [Rv2400c] and otsA [Rv3490] and trpB [Rv1612] and trpA [Rv1613] | -
CDPMEK | 74 1,4-alpha-D-glucan + 1 ATP C10H12N5O13P3 + CTP C9H12N3O14P3 + 4246.24 (E,E,E,E,E,E,E,Z,Z) Decaprenyl diphosphate + 8.3888e-20 DUMP C9H11N2O8P + 1-deoxy-D-xylulose 5-phosphate + 3.55271e-15 Iron (Fe3+) + 466.41 Farnesyl diphosphate + 8.56044e-20 D-Glucose 6-phosphate + 4.44089e-16 L-Glutamate + 0.18605 GTP C10H12N5O14P3 + 40.7081 H+ + 0.498773 Hydroxymethylbilane + 224.914 Indole + 7977.52 Isopentenyl diphosphate + 1.77636e-18 Mycobactin S + 1.77636e-18 Mycobactin T + 14.866 NADPH + 5.11062 Phosphate + 179.723 5-Phospho-alpha-D-ribose 1-diphosphate + 0.121213 Pyruvate + 2.69086e-14 Alpha-D-Ribose 5-phosphate + 6.71685e-15 D-Ribulose 5-phosphate + 224.914 L-Serine + 13.866 Oxidized thioredoxin + 26.0281 L-Tyrosine + 1.37845e-12 UDPglucose + 15.6122 Uracil + 1.1295e-15 Urea CH4N2O + 0.18605 Uridine + 0.121213 L-Valine + 164.11 Xanthine + 6.43929e-15 D-Xylulose → 2-C-methyl-D-erythritol 2,4-cyclodiphosphate + 0.121213 3-Methyl-2-oxobutanoate + 1 ADP C10H12N5O10P2 + 4.44089e-16 2-Oxoglutarate + 0.121213 L-Alanine + CMP C9H12N3O8P + 8.88178e-16 CO2 + 8.3888e-20 DUDP C9H11N2O11P2 + 3.55271e-15 Iron (Fe3+) + 5.11062 D-Glucose 1-phosphate + 0.18605 GDP C10H12N5O11P2 + 5.11062 D-Glucose + 188.413 H2O + 26.0281 H+ + 14.866 NADP+ + 1.77636e-15 Ammonium + 8158.24 Diphosphate + 3.36254e-14 Pseudouridine 5 phosphate C9H11N2O9P + 13.866 Reduced thioredoxin + 8.56044e-20 Alpha,alpha'-Trehalose 6-phosphate + 31.8894 Trehalose + 224.914 L-Tryptophan + 26.0281 L-Tyrosine + 4712.65 Undecaprenyl diphosphate + 8.56044e-20 UDP C9H11N2O12P2 + 1.37845e-12 UDPgalactose + 15.7983 UMP C9H11N2O9P + 0.498773 Uroporphyrinogen III + 2.41323e-16 Urea CH4N2O + 164.11 Xanthosine 5'-phosphate + 6.43929e-15 D-Xylulose 5-phosphate | compartment | - | ispE [Rv1011] and dxr [Rv2870c] and ispF [Rv3581c] and ispD [Rv3582c] and rpiB [Rv2465c] and trxB2 [Rv3913] and otsA [Rv3490] and Rv3401 and treZ [Rv1562c] and treY [Rv1563c] and treX [Rv1564c] and trpB [Rv1612] and trpA [Rv1613] and Rv2361c and galE1 [Rv3634c] and hemD [Rv0511] and upp [Rv3309c] and ureA [Rv1848] and ureB [Rv1849] and ureC [Rv1850] and ureF [Rv1851] and ureG [Rv1852] and ureD [Rv1853] and ilvE [Rv2210c] and irtA [Rv1348] and irtB [Rv1349] and viuB [Rv2895c] and aspB [Rv3565] and hpt [Rv3624c] and xylB [Rv0729] and Rv3300c | -
DM_gmhep1p_c | 2.84217e-14 1,4-alpha-D-glucan + 0.981095 3-Methyl-2-oxobutanoate + 14566.3 ATP C10H12N5O13P3 + 1.30154 (E,E,E,E,E,E,E,Z,Z) Decaprenyl diphosphate + 14565.3 DUMP C9H11N2O8P + 6.73073e-16 Iron (Fe3+) + 9.09495e-13 Farnesyl diphosphate + 6.54816e-33 D-Glucose 6-phosphate + L-Glutamate + 0.710072 GTP C10H12N5O14P3 + 157.214 H+ + 11.7203 Indole + 1.30154 Isopentenyl diphosphate + 3.36536e-19 Mycobactin S + 3.36536e-19 Mycobactin T + 7.02133e-12 NADPH + 6.1687 Phosphate + 0.443327 5-Phospho-alpha-D-ribose 1-diphosphate + 0.0189049 Pyruvate + 2.61051 Alpha-D-Ribose 5-phosphate + Sedoheptulose 7-phosphate + 11.7203 L-Serine + 7.02133e-12 Oxidized thioredoxin + 7.1687 Trehalose + 157.415 L-Tyrosine + 6.54816e-33 UDPglucose + 2.86049 Uracil + 0.754445 Urea CH4N2O + 1.33227e-15 Urea CH4N2O + 0.710072 Uridine + 0.193341 Xanthine → 14566.3 ADP C10H12N5O10P2 + 2-Oxoglutarate + 0.0189049 L-Alanine + 0.754445 CO2 + 14565.3 DUDP C9H11N2O11P2 + 6.73073e-16 Iron (Fe3+) + 7.1687 D-Glucose 1-phosphate + 0.710072 GDP C10H12N5O11P2 + 7.1687 D-Glucose + 12.5764 H2O + 157.415 H+ + 7.02133e-12 NADP+ + 1.50889 Ammonium + 1.74487 Diphosphate + 2.61051 Pseudouridine 5 phosphate C9H11N2O9P + 7.02133e-12 Reduced thioredoxin + 6.54816e-33 Alpha,alpha'-Trehalose 6-phosphate + 11.7203 L-Tryptophan + 157.415 L-Tyrosine + 1.30154 Undecaprenyl diphosphate + 6.54816e-33 UDP C9H11N2O12P2 + 0.960059 UMP C9H11N2O9P + 0.981095 L-Valine + 0.193341 Xanthosine 5'-phosphate | compartment | - | hddA [Rv0115] and gmhB [Rv0114] and gmhA [Rv0113] and trxB2 [Rv3913] and otsA [Rv3490] and Rv3401 and treZ [Rv1562c] and treY [Rv1563c] and treX [Rv1564c] and trpB [Rv1612] and trpA [Rv1613] and Rv2361c and upp [Rv3309c] and ureA [Rv1848] and ureB [Rv1849] and ureC [Rv1850] and ureF [Rv1851] and ureG [Rv1852] and ureD [Rv1853] and ilvE [Rv2210c] and irtA [Rv1348] and irtB [Rv1349] and viuB [Rv2895c] and aspB [Rv3565] and hpt [Rv3624c] and Rv3300c | -
EX_val__L_e: L-Valine exchange | H+ + 42.6756 Indole + 42.6756 L-Serine + L-Valine → 42.6756 H2O + H+ + 42.6756 L-Tryptophan | compartment | - | trpB [Rv1612] and trpA [Rv1613] | -
DM_ergoth_c | 29.2152 1,4-alpha-D-glucan + 3 S-Adenosyl-L-methionine + 4.84002e-13 ATP C10H12N5O13P3 + 0.0307138 (E,E,E,E,E,E,E,Z,Z) Decaprenyl diphosphate + 4.54747e-13 DUMP C9H11N2O8P + FADH2 + 2.92544e-14 Iron (Fe3+) + 485.217 Farnesyl diphosphate + 5.61293e-19 D-Glucose 6-phosphate + Gamma-L-Glutamyl-L-cysteine + 3.54496 GTP C10H12N5O14P3 + 1.5802 H+ + L-Histidine + 41.6094 Indole + 3881.77 Isopentenyl diphosphate + 1.46272e-17 Mycobactin S + 1.46272e-17 Mycobactin T + 4.24807 NADPH + O2 + 19.3784 Phosphate + 1.11161 5-Phospho-alpha-D-ribose 1-diphosphate + 7.50014 Pyruvate + 73.8133 Alpha-D-Ribose 5-phosphate + 41.6094 L-Serine + 4.24807 Oxidized thioredoxin + 4.77078 Trehalose + 8.45533 L-Tyrosine + 5.61293e-19 UDPglucose + 74.8133 Uracil + 10.0355 Urea CH4N2O + 3.54496 Uridine + 8.50014 L-Valine + 0.111607 Xanthine → 8.50014 3-Methyl-2-oxobutanoate + 4.84002e-13 ADP C10H12N5O10P2 + 3 S-Adenosyl-L-homocysteine + 5.32907e-15 2-Oxoglutarate + 8.50014 L-Alanine + 0.511026 CO2 + 4.54747e-13 DUDP C9H11N2O11P2 + FAD + 2.92544e-14 Iron (Fe3+) + 19.3784 D-Glucose 1-phosphate + 3.54496 GDP C10H12N5O11P2 + 19.3784 D-Glucose + 1 L-Glutamate + 100.304 H2O + 2.85505 H+ + 4.24807 NADP+ + 2.02205 Ammonium + 3882.88 Diphosphate + 73.8133 Pseudouridine 5 phosphate C9H11N2O9P + 4.24807 Reduced thioredoxin + 5.61293e-19 Alpha,alpha'-Trehalose 6-phosphate + 41.6094 L-Tryptophan + 8.45533 L-Tyrosine + 485.248 Undecaprenyl diphosphate + 5.61293e-19 UDP C9H11N2O12P2 + 4.54496 UMP C9H11N2O9P + 9.52451 Urea CH4N2O + 0.111607 Xanthosine 5'-phosphate | compartment | - | etgB [Rv3703c] and egtC [Rv3702c] and egtD [Rv3701c] and egtE [Rv3700c] and trxB2 [Rv3913] and otsA [Rv3490] and Rv3401 and treZ [Rv1562c] and treY [Rv1563c] and treX [Rv1564c] and trpB [Rv1612] and trpA [Rv1613] and Rv2361c and upp [Rv3309c] and ureA [Rv1848] and ureB [Rv1849] and ureC [Rv1850] and ureF [Rv1851] and ureG [Rv1852] and ureD [Rv1853] and ilvE [Rv2210c] and irtA [Rv1348] and irtB [Rv1349] and viuB [Rv2895c] and aspB [Rv3565] and hpt [Rv3624c] and Rv3300c | -
EX_glu__L_e: L-Glutamate exchange | 0.400614 3-Methyl-2-oxobutanoate + 0.468343 ATP C10H12N5O13P3 + 6.64535e-12 (E,E,E,E,E,E,E,Z,Z) Decaprenyl diphosphate + 0.468343 DUMP C9H11N2O8P + 5.70783e-16 Iron (Fe3+) + 4.11169e-20 D-Glucose 6-phosphate + 1.40061 L-Glutamate + 0.827886 GTP C10H12N5O14P3 + 3.45739 H+ + 300.873 Indole + 6.64535e-12 Isopentenyl diphosphate + 2.85391e-19 Mycobactin S + 2.85391e-19 Mycobactin T + 4.78728e-12 NADPH + 4.66146 Phosphate + 2.33684 5-Phospho-alpha-D-ribose 1-diphosphate + 300.873 L-Serine + 4.78728e-12 Oxidized thioredoxin + 4.66146 Trehalose + 4.11169e-20 UDPglucose + 2.33684 Uracil + 1.64264 Urea CH4N2O + 0.827886 Uridine → 0.468343 ADP C10H12N5O10P2 + 0.400614 2-Oxoglutarate + 1.64264 CO2 + 0.468343 DUDP C9H11N2O11P2 + 5.70783e-16 Iron (Fe3+) + 4.66146 D-Glucose 1-phosphate + 0.827886 GDP C10H12N5O11P2 + 4.66146 D-Glucose + 299.231 H2O + H+ + 4.78728e-12 NADP+ + 3.28527 Ammonium + 2.33684 Diphosphate + 4.78728e-12 Reduced thioredoxin + 4.11169e-20 Alpha,alpha'-Trehalose 6-phosphate + 300.873 L-Tryptophan + 6.64535e-12 Undecaprenyl diphosphate + 4.11169e-20 UDP C9H11N2O12P2 + 3.16472 UMP C9H11N2O9P + 0.400614 L-Valine | compartment | - | trxB2 [Rv3913] and otsA [Rv3490] and Rv3401 and trpB [Rv1612] and trpA [Rv1613] and Rv2361c and upp [Rv3309c] and ureA [Rv1848] and ureB [Rv1849] and ureC [Rv1850] and ureF [Rv1851] and ureG [Rv1852] and ureD [Rv1853] and ilvE [Rv2210c] and irtA [Rv1348] and irtB [Rv1349] and viuB [Rv2895c] | -
DM_isotbsinol_13S_c | 2.13163e-14 1,4-alpha-D-glucan + 1429.04 ATP C10H12N5O13P3 + 0.826745 (E,E,E,E,E,E,E,Z,Z) Decaprenyl diphosphate + 1429.03 DUMP C9H11N2O8P + 0.00603868 Iron (Fe3+) + 5253.29 Farnesyl diphosphate + 2.05585e-20 D-Glucose 6-phosphate + 1.07832e-11 L-Glutamate + 1.09577 GTP C10H12N5O14P3 + 17.9027 H+ + 68.2743 Indole + 42027.1 Isopentenyl diphosphate + 3.01934e-06 Mycobactin S + 3.01934e-06 Mycobactin T + 4.1287e-12 NADPH + 7.88074 Phosphate + 1.15413 5-Phospho-alpha-D-ribose 1-diphosphate + 8.91806 Pyruvate + 114.052 Alpha-D-Ribose 5-phosphate + 68.2743 L-Serine + Tuberculosinyl diphosphate + 4.1287e-12 Oxidized thioredoxin + 7.88678 Trehalose + 18.9985 L-Tyrosine + 2.05585e-20 UDPglucose + 115.052 Uracil + 2.22045e-16 Urea CH4N2O + 1.09577 Uridine + 8.91806 L-Valine + 0.154126 Xanthine → 8.91806 3-Methyl-2-oxobutanoate + 1429.04 ADP C10H12N5O10P2 + 1.07832e-11 2-Oxoglutarate + 8.91806 L-Alanine + 2.22045e-16 CO2 + 1429.03 DUDP C9H11N2O11P2 + 0.00603868 Iron (Fe3+) + 7.88678 D-Glucose 1-phosphate + 1.09577 GDP C10H12N5O11P2 + 7.88678 D-Glucose + 181.32 H2O + 18.9985 H+ + 4.1287e-12 NADP+ + 4.44089e-16 Ammonium + 42029.3 Diphosphate + 114.052 Pseudouridine 5 phosphate C9H11N2O9P + 4.1287e-12 Reduced thioredoxin + 2.05585e-20 Alpha,alpha'-Trehalose 6-phosphate + 68.2743 L-Tryptophan + 18.9985 L-Tyrosine + 5254.11 Undecaprenyl diphosphate + 2.05585e-20 UDP C9H11N2O12P2 + 2.09577 UMP C9H11N2O9P + 0.154126 Xanthosine 5'-phosphate | compartment | - | Rv3378c and trxB2 [Rv3913] and otsA [Rv3490] and Rv3401 and treZ [Rv1562c] and treY [Rv1563c] and treX [Rv1564c] and trpB [Rv1612] and trpA [Rv1613] and Rv2361c and upp [Rv3309c] and ureA [Rv1848] and ureB [Rv1849] and ureC [Rv1850] and ureF [Rv1851] and ureG [Rv1852] and ureD [Rv1853] and ilvE [Rv2210c] and irtA [Rv1348] and irtB [Rv1349] and viuB [Rv2895c] and aspB [Rv3565] and hpt [Rv3624c] and Rv3300c | -
CHLabc | 2.64983e-15 1,4-alpha-D-glucan + 18.4272 3-Methyl-2-oxobutanoate + 9114.39 ATP C10H12N5O13P3 + 1977.93 (E,E,E,E,E,E,E,Z,Z) Decaprenyl diphosphate + 9110.39 DUMP C9H11N2O8P + 2 Iron (Fe3+) + 743.3 Farnesyl diphosphate + 5.68112e-20 D-Glucose 6-phosphate + 20.1126 L-Glutamate + 7.62908 GTP C10H12N5O14P3 + 59.6525 H+ + 0.194398 Hydroxymethylbilane + 157.571 Indole + 7924.33 Isopentenyl diphosphate + 0.001 Mycobactin S + 0.001 Mycobactin T + 12.5631 NADPH + 22.406 Phosphate + 23.9778 5-Phospho-alpha-D-ribose 1-diphosphate + 1.68542 Pyruvate + 76.2845 Alpha-D-Ribose 5-phosphate + 1.8068e-16 D-Ribulose 5-phosphate + 157.571 L-Serine + 12.5631 Oxidized thioredoxin + 26.406 Trehalose + 48.6789 L-Tyrosine + 93.3446 UDPglucose + 84.2306 Uracil + 1.99698 Urea CH4N2O + 4.04573 Urea CH4N2O + 7.62908 Uridine + 16.0318 Xanthine + 8.88178e-16 D-Xylulose → 9114.39 ADP C10H12N5O10P2 + 20.1126 2-Oxoglutarate + 1.68542 L-Alanine + 6.04271 CO2 + 9110.39 DUDP C9H11N2O11P2 + 2 Iron (Fe3+) + 26.406 D-Glucose 1-phosphate + 7.62908 GDP C10H12N5O11P2 + 26.406 D-Glucose + 224.007 H2O + 44.6331 H+ + 12.5631 NADP+ + 12.0854 Ammonium + 7948.31 Diphosphate + 76.2845 Pseudouridine 5 phosphate C9H11N2O9P + 12.5631 Reduced thioredoxin + 5.68112e-20 Alpha,alpha'-Trehalose 6-phosphate + 157.571 L-Tryptophan + 48.6789 L-Tyrosine + 2721.23 Undecaprenyl diphosphate + 5.68112e-20 UDP C9H11N2O12P2 + 93.3446 UDPgalactose + 15.5752 UMP C9H11N2O9P + 0.194398 Uroporphyrinogen III + 18.4272 L-Valine + 16.0318 Xanthosine 5'-phosphate + 8.88178e-16 D-Xylulose 5-phosphate | compartment | - | proZ [Rv3756c] and proW [Rv3757c] and proV [Rv3758c] and proX [Rv3759c] and proZ [Rv3756c] and proW [Rv3757c] and proV [Rv3758c] and proX [Rv3759c] and rpiB [Rv2465c] and trxB2 [Rv3913] and otsA [Rv3490] and Rv3401 and treZ [Rv1562c] and treY [Rv1563c] and treX [Rv1564c] and trpB [Rv1612] and trpA [Rv1613] and Rv2361c and galE1 [Rv3634c] and hemD [Rv0511] and upp [Rv3309c] and ureA [Rv1848] and ureB [Rv1849] and ureC [Rv1850] and ureF [Rv1851] and ureG [Rv1852] and ureD [Rv1853] and ilvE [Rv2210c] and irtA [Rv1348] and irtB [Rv1349] and viuB [Rv2895c] and aspB [Rv3565] and hpt [Rv3624c] and xylB [Rv0729] and Rv3300c | -
ADNCYC | 1.32677e-18 1,4-alpha-D-glucan + 0.678841 3-Methyl-2-oxobutanoate + 45.9601 ATP C10H12N5O13P3 + 1177.46 (E,E,E,E,E,E,E,Z,Z) Decaprenyl diphosphate + 2.55226e-19 DUMP C9H11N2O8P + 31.75 Iron (Fe3+) + 77.5053 Farnesyl diphosphate + 1.38398e-18 D-Glucose 6-phosphate + 0.678841 L-Glutamate + 2.47154 GTP C10H12N5O14P3 + 2.93497 H+ + 4318.75 Hydroxymethylbilane + Hypoxanthine + 2.27374e-13 Indole + 1797.5 Isopentenyl diphosphate + 0.015875 Mycobactin S + 0.015875 Mycobactin T + 1.05235 NADPH + 10.0356 5-Phospho-alpha-D-ribose 1-diphosphate + 7.10543e-15 Pyruvate + Alpha-D-Ribose 1-phosphate + 39.611 Alpha-D-Ribose 5-phosphate + 5.17199e-16 D-Ribulose 5-phosphate + 2.27374e-13 L-Serine + 1.05235 Oxidized thioredoxin + 9.32292 Trehalose + 14.7463 L-Tyrosine + 1737.56 UDPglucose + 43.9107 Uracil + 1.79591 Urea CH4N2O + 0.226138 Urea CH4N2O + 2.47154 Uridine + 5.73595 Xanthine + 13.2101 D-Xylulose → 44.9601 ADP C10H12N5O10P2 + 0.678841 2-Oxoglutarate + 7.10543e-15 L-Alanine + AMP C10H12N5O7P + 2.02205 CO2 + 2.55226e-19 DUDP C9H11N2O11P2 + 31.75 Iron (Fe3+) + 9.32292 D-Glucose 1-phosphate + 2.47154 GDP C10H12N5O11P2 + 9.32292 D-Glucose + 4323.59 H2O + 14.5202 H+ + Inosine + 1.05235 NADP+ + 4.0441 Ammonium + 23.4271 Phosphate + 1808.54 Diphosphate + 39.611 Pseudouridine 5 phosphate C9H11N2O9P + 1.05235 Reduced thioredoxin + 1.38398e-18 Alpha,alpha'-Trehalose 6-phosphate + 2.27374e-13 L-Tryptophan + 14.7463 L-Tyrosine + 1254.97 Undecaprenyl diphosphate + 6.16588e-17 UDP C9H11N2O12P2 + 1737.56 UDPgalactose + 6.77119 UMP C9H11N2O9P + 4318.75 Uroporphyrinogen III + 0.678841 L-Valine + 2.89397e-47 L-Valine + 5.73595 Xanthosine 5'-phosphate + 13.2101 D-Xylulose 5-phosphate | compartment | - | Rv3645 and Rv0805 and deoD [Rv3307] and rpiB [Rv2465c] and trxB2 [Rv3913] and otsA [Rv3490] and Rv3401 and treZ [Rv1562c] and treY [Rv1563c] and treX [Rv1564c] and trpB [Rv1612] and trpA [Rv1613] and Rv2361c and galE1 [Rv3634c] and cmk [Rv1712] and pyrH [Rv2883c] and hemD [Rv0511] and upp [Rv3309c] and ureA [Rv1848] and ureB [Rv1849] and ureC [Rv1850] and ureF [Rv1851] and ureG [Rv1852] and ureD [Rv1853] and ilvE [Rv2210c] and irtA [Rv1348] and irtB [Rv1349] and viuB [Rv2895c] and aspB [Rv3565] and hpt [Rv3624c] and xylB [Rv0729] and Rv3300c | -
EX_fum_e: Fumarate exchange | 0.132034 3-Methyl-2-oxobutanoate + 9.57303 ATP C10H12N5O13P3 + 1.56466 (E,E,E,E,E,E,E,Z,Z) Decaprenyl diphosphate + 9.52212 DUMP C9H11N2O8P + 0.0509172 Iron (Fe3+) + 485.217 Farnesyl diphosphate + Fumarate + 2.05585e-20 D-Glucose 6-phosphate + 0.132034 L-Glutamate + 1.09577 GTP C10H12N5O14P3 + 4.24186 H+ + 23.8612 Indole + 3883.3 Isopentenyl diphosphate + 2.54586e-05 Mycobactin S + 2.54586e-05 Mycobactin T + 1.05235 NADPH + 2.33684 5-Phospho-alpha-D-ribose 1-diphosphate + 23.8612 L-Serine + 1.05235 Oxidized thioredoxin + 1.68754e-14 Trehalose + 2.05585e-20 UDPglucose + 2.33684 Uracil + 1.64264 Urea CH4N2O + 1.09577 Uridine → 9.57303 ADP C10H12N5O10P2 + 0.132034 2-Oxoglutarate + 1.64264 CO2 + 9.52212 DUDP C9H11N2O11P2 + 0.0509172 Iron (Fe3+) + 1.68754e-14 D-Glucose 1-phosphate + 1.09577 GDP C10H12N5O11P2 + 1.68754e-14 D-Glucose + 22.1676 H2O + H+ + 1.05235 NADP+ + 3.28527 Ammonium + 0.0509172 Phosphate + 3885.64 Diphosphate + 1.05235 Reduced thioredoxin + 2.05585e-20 Alpha,alpha'-Trehalose 6-phosphate + 23.8612 L-Tryptophan + 486.782 Undecaprenyl diphosphate + 2.05585e-20 UDP C9H11N2O12P2 + 3.43261 UMP C9H11N2O9P + 0.132034 L-Valine | compartment | - | dctA [Rv2443] and trxB2 [Rv3913] and otsA [Rv3490] and Rv3401 and trpB [Rv1612] and trpA [Rv1613] and Rv2361c and upp [Rv3309c] and ureA [Rv1848] and ureB [Rv1849] and ureC [Rv1850] and ureF [Rv1851] and ureG [Rv1852] and ureD [Rv1853] and ilvE [Rv2210c] and irtA [Rv1348] and irtB [Rv1349] and viuB [Rv2895c] | -
DPCOAK | 1.04379 3-Methyl-2-oxobutanoate + Beta-Alanine + 6.58173 ATP C10H12N5O13P3 + L-Cysteine + 6.43895 (E,E,E,E,E,E,E,Z,Z) Decaprenyl diphosphate + 1.23504 DUMP C9H11N2O8P + 0.346686 Iron (Fe3+) + 485.217 Farnesyl diphosphate + 4.11169e-20 D-Glucose 6-phosphate + 0.0437933 L-Glutamate + 1.65577 GTP C10H12N5O14P3 + 3.54762 H+ + 34.2624 Indole + 3888.18 Isopentenyl diphosphate + 0.000173343 Mycobactin S + 0.000173343 Mycobactin T + 5,10-Methylenetetrahydrofolate + 1 NADPH + 1.78631 5-Phospho-alpha-D-ribose 1-diphosphate + 1.9241 Alpha-D-Ribose 5-phosphate + 34.2624 L-Serine + 3.52321e-12 Oxidized thioredoxin + 1.77636e-14 Trehalose + 5.68434e-14 L-Tyrosine + 4.11169e-20 UDPglucose + 3.4241 Uracil + 3.1017 Urea CH4N2O + 1.65577 Uridine + 0.286312 Xanthine → 3.58173 ADP C10H12N5O10P2 + 0.0437933 2-Oxoglutarate + 2 AMP C10H12N5O7P + 4.1017 CO2 + CoA + 1.23504 DUDP C9H11N2O11P2 + 0.346686 Iron (Fe3+) + 1.77636e-14 D-Glucose 1-phosphate + 1.65577 GDP C10H12N5O11P2 + 1.77636e-14 D-Glucose + 31.7381 H2O + 5.68434e-14 H+ + 1 NADP+ + 6.2034 Ammonium + 0.346686 Phosphate + 3892.96 Diphosphate + 1.9241 Pseudouridine 5 phosphate C9H11N2O9P + 5,6,7,8-Tetrahydrofolate + 3.52321e-12 Reduced thioredoxin + 4.11169e-20 Alpha,alpha'-Trehalose 6-phosphate + 34.2624 L-Tryptophan + 5.68434e-14 L-Tyrosine + 491.656 Undecaprenyl diphosphate + 4.11169e-20 UDP C9H11N2O12P2 + 3.15577 UMP C9H11N2O9P + 0.0437933 L-Valine + 0.286312 Xanthosine 5'-phosphate | compartment | - | coaE [Rv1631] and Rv2573 and panB [Rv2225] and panC [Rv3602c] and coaA [Rv1092c] and dfp [Rv1391] and dfp [Rv1391] and kdtB [Rv2965c] and trxB2 [Rv3913] and otsA [Rv3490] and Rv3401 and trpB [Rv1612] and trpA [Rv1613] and Rv2361c and upp [Rv3309c] and ureA [Rv1848] and ureB [Rv1849] and ureC [Rv1850] and ureF [Rv1851] and ureG [Rv1852] and ureD [Rv1853] and ilvE [Rv2210c] and irtA [Rv1348] and irtB [Rv1349] and viuB [Rv2895c] and hpt [Rv3624c] and Rv3300c | -
EX_gly_e: Glycine exchange | 6.64468e-14 3-Methyl-2-oxobutanoate + 3.15958 ATP C10H12N5O13P3 + 2.57132 (E,E,E,E,E,E,E,Z,Z) Decaprenyl diphosphate + 3.15958 DUMP C9H11N2O8P + 5.55112e-16 Iron (Fe3+) + 4.11169e-20 D-Glucose 6-phosphate + 6.64468e-14 L-Glutamate + Glycine + 1.09577 GTP C10H12N5O14P3 + 0.511026 H2O + 0.926283 H+ + 1.81899e-12 Indole + 2.57132 Isopentenyl diphosphate + 2.77556e-19 Mycobactin S + 2.77556e-19 Mycobactin T + 3.51053e-12 NADPH + 3.2183 Phosphate + 7.08956 5-Phospho-alpha-D-ribose 1-diphosphate + 1.81899e-12 L-Serine + 3.51053e-12 Oxidized thioredoxin + 3.2183 Trehalose + 4.11169e-20 UDPglucose + 7.08956 Uracil + 0.511026 Urea CH4N2O + 1.09577 Uridine → 3.15958 ADP C10H12N5O10P2 + 6.64468e-14 2-Oxoglutarate + 0.511026 CO2 + 3.15958 DUDP C9H11N2O11P2 + 5.55112e-16 Iron (Fe3+) + 3.2183 D-Glucose 1-phosphate + 1.09577 GDP C10H12N5O11P2 + 3.2183 D-Glucose + H+ + 3.51053e-12 NADP+ + 1.02205 Ammonium + 9.66088 Diphosphate + 3.51053e-12 Reduced thioredoxin + 4.11169e-20 Alpha,alpha'-Trehalose 6-phosphate + 1.81899e-12 L-Tryptophan + 2.57132 Undecaprenyl diphosphate + 4.11169e-20 UDP C9H11N2O12P2 + 8.18532 UMP C9H11N2O9P + 6.64468e-14 L-Valine | compartment | - | cycA [Rv1704c] and trxB2 [Rv3913] and otsA [Rv3490] and Rv3401 and trpB [Rv1612] and trpA [Rv1613] and Rv2361c and upp [Rv3309c] and ureA [Rv1848] and ureB [Rv1849] and ureC [Rv1850] and ureF [Rv1851] and ureG [Rv1852] and ureD [Rv1853] and ilvE [Rv2210c] and irtA [Rv1348] and irtB [Rv1349] and viuB [Rv2895c] | -
Cuabc | 83.7469 1,4-alpha-D-glucan + 18.9751 3-Methyl-2-oxobutanoate + 7730.24 ATP C10H12N5O13P3 + 4.87455 (E,E,E,E,E,E,E,Z,Z) Decaprenyl diphosphate + 7713.15 DUMP C9H11N2O8P + 3.55271e-15 Iron (Fe3+) + 36.6101 Farnesyl diphosphate + 1.7764e-15 D-Glucose 6-phosphate + 20.059 L-Glutamate + 6.29983 GTP C10H12N5O14P3 + 5.03595e-14 Indole + 297.755 Isopentenyl diphosphate + 1.77636e-18 Mycobactin S + 1.77636e-18 Mycobactin T + 7.80257 NADPH + 160.125 5-Phospho-alpha-D-ribose 1-diphosphate + 1.08387 Pyruvate + 144.25 Alpha-D-Ribose 5-phosphate + 8.57339e-16 D-Ribulose 5-phosphate + 5.03595e-14 L-Serine + 7.80257 Oxidized thioredoxin + 10.542 L-Tyrosine + 13.4562 UDPglucose + 146.25 Uracil + 0.850609 Urea CH4N2O + 2.75859 Urea CH4N2O + 6.29983 Uridine + 158.125 Xanthine + 15.0894 D-Xylulose → 7730.24 ADP C10H12N5O10P2 + 20.059 2-Oxoglutarate + 1.08387 L-Alanine + 3.6092 CO2 + 7713.15 DUDP C9H11N2O11P2 + 3.55271e-15 Iron (Fe3+) + 0.596434 D-Glucose 1-phosphate + 6.29983 GDP C10H12N5O11P2 + 0.596434 D-Glucose + 96.7672 H2O + 0.584911 H+ + 7.78339 H+ + 7.80257 NADP+ + 7.2184 Ammonium + 1.40357 Phosphate + 457.881 Diphosphate + 144.25 Pseudouridine 5 phosphate C9H11N2O9P + 7.80257 Reduced thioredoxin + 1.7764e-15 Alpha,alpha'-Trehalose 6-phosphate + 41.277 Trehalose + 5.03595e-14 L-Tryptophan + 10.542 L-Tyrosine + 41.4847 Undecaprenyl diphosphate + 1.7764e-15 UDP C9H11N2O12P2 + 13.4562 UDPgalactose + 8.29983 UMP C9H11N2O9P + 18.9751 L-Valine + 158.125 Xanthosine 5'-phosphate + 15.0894 D-Xylulose 5-phosphate | compartment | - | ctpB [Rv0103c] and ctpB [Rv0103c] and rpiB [Rv2465c] and trxB2 [Rv3913] and otsA [Rv3490] and Rv3401 and treZ [Rv1562c] and treY [Rv1563c] and treX [Rv1564c] and trpB [Rv1612] and trpA [Rv1613] and Rv2361c and galE1 [Rv3634c] and upp [Rv3309c] and ureA [Rv1848] and ureB [Rv1849] and ureC [Rv1850] and ureF [Rv1851] and ureG [Rv1852] and ureD [Rv1853] and ilvE [Rv2210c] and irtA [Rv1348] and irtB [Rv1349] and viuB [Rv2895c] and aspB [Rv3565] and hpt [Rv3624c] and xylB [Rv0729] and Rv3300c | -
EX_ocdcea_e: Octadecenoate (n-C18:1) exchange | 0.0884596 ATP C10H12N5O13P3 + 4.11533e-11 DUMP C9H11N2O8P + 0.0884596 Iron (Fe3+) + 2.88889e-34 D-Glucose 6-phosphate + 1.91998e-11 H+ + 17.7482 Indole + 4.42298e-05 Mycobactin S + 4.42298e-05 Mycobactin T + 1.91998e-11 NADPH + Octadecenoate (n-C18:1) + 17.7482 L-Serine + 1.91998e-11 Oxidized thioredoxin + 7.10543e-15 Trehalose + 2.88889e-34 UDPglucose → 0.0884596 ADP C10H12N5O10P2 + 4.11533e-11 DUDP C9H11N2O11P2 + 0.0884596 Iron (Fe3+) + 7.10543e-15 D-Glucose 1-phosphate + 7.10543e-15 D-Glucose + 17.6598 H2O + 1.91998e-11 NADP+ + 0.0884596 Phosphate + 1.91998e-11 Reduced thioredoxin + 2.88889e-34 Alpha,alpha'-Trehalose 6-phosphate + 17.7482 L-Tryptophan + 2.88889e-34 UDP C9H11N2O12P2 | compartment | - | trxB2 [Rv3913] and otsA [Rv3490] and Rv3401 and trpB [Rv1612] and trpA [Rv1613] and irtA [Rv1348] and irtB [Rv1349] and viuB [Rv2895c] | -